# Microbial metabolism in diverse environments - Ectopseudomonas hydrolytica (part 1 of 2)
KEGG pathway phf01120
Organism: Ectopseudomonas hydrolytica (Prokaryotes > Bacteria > other Gammaproteobacteria > Ectopseudomonas)
Genes are placed on KEGG's reference pathway by orthology. The organism may not use every step.
Only part of this genome's gene assignments is listed here.
Class: Pathway map

Pentose phosphate pathway, non-oxidative phase, fructose-6P => ribose-5P (module M00007, complete in this genome)
1. D-Fructose 6-phosphate + D-Glyceraldehyde 3-phosphate <=> D-Erythrose 4-phosphate + D-Xylulose 5-phosphate (R01067, EC 2.2.1.1). Catalysed by transketolase: tkt (NLY38_02215).
2. D-Erythrose 4-phosphate + D-Fructose 6-phosphate <=> Sedoheptulose 7-phosphate + D-Glyceraldehyde 3-phosphate. Sedoheptulose 7-phosphate + D-Glyceraldehyde 3-phosphate <=> D-Erythrose 4-phosphate + D-Fructose 6-phosphate (R08575, EC 2.2.1.2). Catalysed by transaldolase: tal (NLY38_14825).
3. Sedoheptulose 7-phosphate + D-Glyceraldehyde 3-phosphate <=> D-Ribose 5-phosphate + D-Xylulose 5-phosphate (R01641, EC 2.2.1.1). Catalysed by transketolase: tkt.
4. D-Xylulose 5-phosphate <=> D-Ribulose 5-phosphate. D-Ribulose 5-phosphate <=> D-Xylulose 5-phosphate (R01529, EC 5.1.3.1). Catalysed by ribulose-phosphate 3-epimerase: rpe (NLY38_22210).
5. D-Ribulose 5-phosphate <=> D-Ribose 5-phosphate. D-Ribose 5-phosphate <=> D-Ribulose 5-phosphate (R01056, EC 5.3.1.6). Catalysed by ribose 5-phosphate isomerase A: rpiA (NLY38_23325).

Entner-Doudoroff pathway, glucose-6P => glyceraldehyde-3P + pyruvate (module M00008, complete in this genome)
1. beta-D-Glucose 6-phosphate <=> D-Glucono-1,5-lactone 6-phosphate. beta-D-Glucose 6-phosphate + NADP+ <=> D-Glucono-1,5-lactone 6-phosphate + NADPH + H+ (R02736, EC 1.1.1.363, 1.1.1.49). Catalysed by glucose-6-phosphate 1-dehydrogenase: zwf (NLY38_06840), zwf (NLY38_24770).
2. D-Glucono-1,5-lactone 6-phosphate <=> 6-Phospho-D-gluconate. D-Glucono-1,5-lactone 6-phosphate + H2O <=> 6-Phospho-D-gluconate (R02035, EC 3.1.1.31). Catalysed by 6-phosphogluconolactonase: pgl (NLY38_06845).
3. 6-Phospho-D-gluconate <=> 2-Dehydro-3-deoxy-6-phospho-D-gluconate. 6-Phospho-D-gluconate <=> 2-Dehydro-3-deoxy-6-phospho-D-gluconate + H2O (R02036, EC 4.2.1.12). Catalysed by phosphogluconate dehydratase: edd (NLY38_06605).
4. 2-Dehydro-3-deoxy-6-phospho-D-gluconate <=> D-Glyceraldehyde 3-phosphate + Pyruvate. Reaction R05605.

Assimilatory nitrate reduction, nitrate => ammonia (module M00531, complete in this genome)
1. Nitrate <=> Nitrite. Nitrite + Acceptor + H2O <=> Nitrate + Reduced acceptor (R00798, EC 1.7.99.-). Catalysed by nitrate reductase (cytochrome): napA (NLY38_07790); nitrate reductase (cytochrome), electron transfer subunit: NLY38_07785.
2. Nitrite <=> Ammonia. Ammonia + 3 NAD+ + 2 H2O <=> Nitrite + 3 NADH + 3 H+ (R00787, EC 1.7.1.4). Catalysed by nitrite reductase [NAD(P)H] small subunit: nirD (NLY38_13460); nitrite reductase [NAD(P)H] large subunit: nirB (NLY38_13455). Alternatively: Ammonia + 3 NADP+ + 2 H2O <=> Nitrite + 3 NADPH + 3 H+ (R00789, EC 1.7.1.4). Catalysed by nitrite reductase [NAD(P)H] small subunit: nirD; nitrite reductase [NAD(P)H] large subunit: nirB.

Assimilatory sulfate reduction, sulfate => H2S (module M00176, complete in this genome)
1. Sulfate <=> Adenylyl sulfate. ATP + Sulfate <=> Diphosphate + Adenylyl sulfate (R00529, EC 2.7.7.4). Catalysed by bifunctional enzyme CysN/CysC: cysN (NLY38_04510); sulfate adenylyltransferase subunit 2: cysD (NLY38_04505).
2. Adenylyl sulfate <=> 3'-Phosphoadenylyl sulfate. ATP + Adenylyl sulfate <=> ADP + 3'-Phosphoadenylyl sulfate (R00509, EC 2.7.1.25). Catalysed by bifunctional enzyme CysN/CysC: cysN.
3. 3'-Phosphoadenylyl sulfate <=> Sulfite. Reaction R02021.
4. Sulfite <=> Hydrogen sulfide. Reaction R00858 or R00859.

Phosphate acetyltransferase-acetate kinase pathway, acetyl-CoA => acetate (module M00579, complete in this genome)
1. Acetyl-CoA <=> Acetyl phosphate. Acetyl-CoA + Orthophosphate <=> CoA + Acetyl phosphate (R00230, EC 2.3.1.8). Catalysed by phosphate acetyltransferase: pta (NLY38_20685).
2. Acetyl phosphate <=> Acetate. ATP + Acetate <=> ADP + Acetyl phosphate (R00315, EC 2.7.2.1). Catalysed by acetate kinase: NLY38_20680.

Pentose phosphate pathway (Pentose phosphate cycle) (module M00004, partly present)
1. beta-D-Glucose 6-phosphate <=> D-Glucono-1,5-lactone 6-phosphate. Reaction R02736 (zwf), as in step 1 of module M00008. Alternatively: beta-D-Glucose 6-phosphate + NAD+ <=> D-Glucono-1,5-lactone 6-phosphate + NADH + H+ (R10907, EC 1.1.1.363). Catalysed by glucose-6-phosphate 1-dehydrogenase: zwf.
2. D-Glucono-1,5-lactone 6-phosphate <=> 6-Phospho-D-gluconate. Reaction R02035 (pgl), as in step 2 of module M00008.
3. 6-Phospho-D-gluconate <=> D-Ribulose 5-phosphate. Reaction R01528 or R10221.
4. D-Ribulose 5-phosphate <=> D-Xylulose 5-phosphate. Reaction R01529 (rpe), as in step 4 of module M00007.
5. From the product of step 3: D-Ribulose 5-phosphate <=> D-Ribose 5-phosphate. Reaction R01056 (rpiA), as in step 5 of module M00007.
6. D-Ribose 5-phosphate + D-Xylulose 5-phosphate <=> Sedoheptulose 7-phosphate + D-Glyceraldehyde 3-phosphate. Reaction R01641 (tkt), as in step 3 of module M00007.
7. Sedoheptulose 7-phosphate + D-Glyceraldehyde 3-phosphate <=> D-Erythrose 4-phosphate + D-Fructose 6-phosphate. Reaction R08575 (tal), as in step 2 of module M00007.
8. D-Erythrose 4-phosphate + D-Xylulose 5-phosphate <=> D-Fructose 6-phosphate + D-Glyceraldehyde 3-phosphate. Reaction R01067 (tkt), as in step 1 of module M00007.
9. D-Fructose 6-phosphate <=> alpha-D-Glucose 6-phosphate. alpha-D-Glucose 6-phosphate <=> D-Fructose 6-phosphate (R13199, EC 5.3.1.9). Catalysed by glucose-6-phosphate isomerase: pgi (NLY38_20430).
10. alpha-D-Glucose 6-phosphate <=> beta-D-Glucose 6-phosphate (R02739, EC 5.3.1.9). Catalysed by glucose-6-phosphate isomerase: pgi.

Reductive pentose phosphate cycle (Calvin cycle) (module M00165, partly present)
1. CO2 + D-Ribulose 1,5-bisphosphate <=> 3-Phospho-D-glycerate. Reaction R00024.
2. 3-Phospho-D-glycerate <=> 3-Phospho-D-glyceroyl phosphate. Reaction R01512.
3. 3-Phospho-D-glyceroyl phosphate <=> D-Glyceraldehyde 3-phosphate. D-Glyceraldehyde 3-phosphate + Orthophosphate + NAD+ <=> 3-Phospho-D-glyceroyl phosphate + NADH + H+ (R01061, EC 1.2.1.12). Catalysed by glyceraldehyde 3-phosphate dehydrogenase (phosphorylating): gap (NLY38_06600).
4. D-Glyceraldehyde 3-phosphate <=> Glycerone phosphate (R01015, EC 5.3.1.1). Catalysed by triosephosphate isomerase (TIM): tpiA (NLY38_20530).
5. D-Glyceraldehyde 3-phosphate + Glycerone phosphate <=> D-Fructose 1,6-bisphosphate. D-Fructose 1,6-bisphosphate <=> Glycerone phosphate + D-Glyceraldehyde 3-phosphate (R01068, EC 4.1.2.13). Catalysed by fructose-bisphosphate aldolase, class II: fba (NLY38_02240).
6. D-Fructose 1,6-bisphosphate <=> D-Fructose 6-phosphate. D-Fructose 1,6-bisphosphate + H2O <=> D-Fructose 6-phosphate + Orthophosphate (R00762, EC 3.1.3.11). Catalysed by fructose-1,6-bisphosphatase I: NLY38_02535.
7. D-Fructose 6-phosphate + D-Glyceraldehyde 3-phosphate <=> D-Erythrose 4-phosphate + D-Xylulose 5-phosphate. Reaction R01067 (tkt), as in step 1 of module M00007.
8. D-Erythrose 4-phosphate + Glycerone phosphate <=> Sedoheptulose 1,7-bisphosphate. Sedoheptulose 1,7-bisphosphate <=> Glycerone phosphate + D-Erythrose 4-phosphate (R01829, EC 4.1.2.13). Catalysed by fructose-bisphosphate aldolase, class II: fba.
9. From the product of step 7: D-Erythrose 4-phosphate + D-Fructose 6-phosphate <=> Sedoheptulose 7-phosphate + D-Glyceraldehyde 3-phosphate. Reaction R08575 (tal), as in step 2 of module M00007.
10. From the product of step 8: Sedoheptulose 1,7-bisphosphate <=> Sedoheptulose 7-phosphate. Reaction R01845.
11. Sedoheptulose 7-phosphate + D-Glyceraldehyde 3-phosphate <=> D-Ribose 5-phosphate + D-Xylulose 5-phosphate. Reaction R01641 (tkt), as in step 3 of module M00007.
12. D-Ribose 5-phosphate <=> D-Ribulose 5-phosphate. Reaction R01056 (rpiA), as in step 5 of module M00007.
13. From the product of step 11: D-Xylulose 5-phosphate <=> D-Ribulose 5-phosphate. Reaction R01529 (rpe), as in step 4 of module M00007.
14. D-Ribulose 5-phosphate <=> D-Ribulose 1,5-bisphosphate. Reaction R01523.

C4-dicarboxylic acid cycle, phosphoenolpyruvate carboxykinase type (module M00170, partly present)
1. Phosphoenolpyruvate <=> Oxaloacetate. Orthophosphate + Oxaloacetate <=> H2O + Phosphoenolpyruvate + CO2 (R00345, EC 4.1.1.31). Catalysed by phosphoenolpyruvate carboxylase: ppc (NLY38_19560).
2. Oxaloacetate <=> L-Aspartate. Reaction R00355.
3. L-Aspartate <=> Oxaloacetate. Reaction R00355.
4. Oxaloacetate <=> Phosphoenolpyruvate. ATP + Oxaloacetate <=> ADP + Phosphoenolpyruvate + CO2 (R00341, EC 4.1.1.49). Catalysed by phosphoenolpyruvate carboxykinase (ATP): NLY38_01895.

Further reactions
Acetyl-CoA <=> Malonyl-CoA. ATP + Acetyl-CoA + HCO3- <=> ADP + Orthophosphate + Malonyl-CoA (R00742, EC 6.4.1.2). Catalysed by acetyl-CoA carboxylase, biotin carboxylase subunit: accC (NLY38_03590); acetyl-CoA carboxylase carboxyl transferase subunit beta: accD (NLY38_09425); acetyl-CoA carboxylase biotin carboxyl carrier protein: accB (NLY38_03595).
3-Hydroxypropionyl-CoA <=> Propenoyl-CoA. 3-Hydroxypropionyl-CoA <=> Propenoyl-CoA + H2O (R03045, EC 4.2.1.17). Catalysed by 3-hydroxyacyl-CoA dehydrogenase / enoyl-CoA hydratase / 3-hydroxybutyryl-CoA epimerase / enoyl-CoA isomerase: fadB (NLY38_17245).
Succinate <=> Fumarate. Quinone + Succinate <=> Hydroquinone + Fumarate (R02164, EC 1.3.5.1). Catalysed by succinate dehydrogenase flavoprotein subunit: sdhA (NLY38_10470); succinate dehydrogenase cytochrome b subunit: sdhC (NLY38_10460); succinate dehydrogenase membrane anchor subunit: sdhD (NLY38_10465).
Crotonoyl-CoA <=> (S)-3-Hydroxybutanoyl-CoA. (S)-3-Hydroxybutanoyl-CoA <=> Crotonoyl-CoA + H2O (R03026, EC 4.2.1.17). Catalysed by 3-hydroxyacyl-CoA dehydrogenase / enoyl-CoA hydratase / 3-hydroxybutyryl-CoA epimerase / enoyl-CoA isomerase: fadB.
(S)-3-Hydroxybutanoyl-CoA <=> Acetoacetyl-CoA. (S)-3-Hydroxybutanoyl-CoA + NAD+ <=> Acetoacetyl-CoA + NADH + H+ (R01975, EC 1.1.1.35). Catalysed by 3-hydroxyacyl-CoA dehydrogenase / enoyl-CoA hydratase / 3-hydroxybutyryl-CoA epimerase / enoyl-CoA isomerase: fadB.
Acetoacetyl-CoA <=> Acetyl-CoA. 2 Acetyl-CoA <=> CoA + Acetoacetyl-CoA (R00238, EC 2.3.1.9). Catalysed by acetyl-CoA C-acetyltransferase: NLY38_13770.
2-Hydroxymuconate semialdehyde <=> 2-Hydroxymuconate. 2-Hydroxymuconate semialdehyde + NAD+ + H2O <=> 2-Hydroxymuconate + NADH + H+ (R02762, EC 1.2.1.85). Catalysed by aminomuconate-semialdehyde/2-hydroxymuconate-6-semialdehyde dehydrogenase: NLY38_02320.
4-Hydroxy-2-oxopentanoate <=> Pyruvate + Acetaldehyde. Acetaldehyde + Pyruvate <=> 4-Hydroxy-2-oxopentanoate (R00750, EC 4.1.3.39). Catalysed by 4-hydroxy 2-oxovalerate aldolase: dmpG (NLY38_02335).
2-Hydroxy-5-methyl-cis,cis-muconic semialdehyde <=> 2-Hydroxy-5-methyl-cis,cis-muconate. 2-Hydroxy-5-methyl-cis,cis-muconic semialdehyde + NAD+ + H2O <=> 2-Hydroxy-5-methyl-cis,cis-muconate + NADH + H+ (R05353, EC 1.2.1.85). Catalysed by aminomuconate-semialdehyde/2-hydroxymuconate-6-semialdehyde dehydrogenase: NLY38_02320.
Pyruvate <=> Phosphoenolpyruvate. ATP + Pyruvate + H2O <=> AMP + Phosphoenolpyruvate + Orthophosphate (R00199, EC 2.7.9.2). Catalysed by pyruvate, water dikinase: ppsA (NLY38_13510).
Pyruvate <=> Oxaloacetate. ATP + Pyruvate + HCO3- <=> ADP + Orthophosphate + Oxaloacetate (R00344, EC 6.4.1.1). Catalysed by pyruvate carboxylase subunit A: NLY38_24735; pyruvate carboxylase subunit B: oadA (NLY38_24730).
Succinate <=> Succinyl-CoA. ATP + Succinate + CoA <=> ADP + Orthophosphate + Succinyl-CoA (R00405, EC 6.2.1.5). Catalysed by succinyl-CoA synthetase alpha subunit: sucD (NLY38_10500); succinyl-CoA synthetase beta subunit: sucC (NLY38_10495).
2-Oxoglutarate <=> Isocitrate. Isocitrate + NADP+ <=> 2-Oxoglutarate + CO2 + NADPH + H+ (R00267, EC 1.1.1.42). Catalysed by isocitrate dehydrogenase: NLY38_11015.
Isocitrate <=> cis-Aconitate. Isocitrate <=> cis-Aconitate + H2O (R01900, EC 4.2.1.3). Catalysed by aconitate hydratase 2 / 2-methylisocitrate dehydratase: acnB (NLY38_10120); aconitate hydratase A / 2-methylisocitrate dehydratase: acnA (NLY38_15490).
cis-Aconitate <=> Citrate. Citrate <=> cis-Aconitate + H2O (R01325, EC 4.2.1.3). Catalysed by aconitate hydratase 2 / 2-methylisocitrate dehydratase: acnB; aconitate hydratase A / 2-methylisocitrate dehydratase: acnA.
Oxaloacetate + Acetyl-CoA <=> Citrate. Citrate + CoA <=> Acetyl-CoA + H2O + Oxaloacetate (R00351, EC 2.3.3.1, 2.3.3.5). Catalysed by citrate synthase: gltA (NLY38_10455); 2-methylcitrate synthase: prpC (NLY38_13530).
Isocitrate <=> Oxalosuccinate. Isocitrate + NADP+ <=> Oxalosuccinate + NADPH + H+ (R01899, EC 1.1.1.42). Catalysed by isocitrate dehydrogenase: NLY38_11015.
Oxalosuccinate <=> 2-Oxoglutarate. Oxalosuccinate <=> 2-Oxoglutarate + CO2 (R00268, EC 1.1.1.42). Catalysed by isocitrate dehydrogenase: NLY38_11015.
2-Oxoglutarate <=> L-Glutamate. L-Glutamate + NADP+ + H2O <=> 2-Oxoglutarate + Ammonia + NADPH + H+ (R00248, EC 1.4.1.13, 1.4.1.4). Catalysed by glutamate dehydrogenase (NADP+): gdhA (NLY38_16140); glutamate synthase (NADPH) large chain: gltB (NLY38_02745); glutamate synthase (NADPH) small chain: NLY38_02750.
5-Aminopentanoate <=> 5-Oxopentanoate. 5-Aminopentanoate + 2-Oxoglutarate <=> 5-Oxopentanoate + L-Glutamate (R02274, EC 2.6.1.48). Catalysed by 5-aminovalerate/4-aminobutyrate aminotransferase: gabT (NLY38_01210).
5-Oxopentanoate <=> Glutarate. 5-Oxopentanoate + NAD+ + H2O <=> Glutarate + NADH + H+ (R02401, EC 1.2.1.20). Catalysed by succinate-semialdehyde dehydrogenase / glutarate-semialdehyde dehydrogenase: gabD (NLY38_01205).
Glutarate <=> Glutaryl-CoA. Glutarate + Succinyl-CoA <=> Glutaryl-CoA + Succinate (R13035, EC 2.8.3.-). Catalysed by glutaryl-CoA transferase: NLY38_24410.
Hydroxypyruvate <=> D-Glycerate. D-Glycerate + NAD+ <=> Hydroxypyruvate + NADH + H+ (R01388, EC 1.1.1.29). Catalysed by glycerate dehydrogenase: NLY38_20790.
D-Glycerate <=> 2-Phospho-D-glycerate. D-Glycerate + ATP <=> 2-Phospho-D-glycerate + ADP (R08572, EC 2.7.1.165). Catalysed by glycerate 2-kinase: NLY38_09110.
2-Phospho-D-glycerate <=> Phosphoenolpyruvate. 2-Phospho-D-glycerate <=> Phosphoenolpyruvate + H2O (R00658, EC 4.2.1.11). Catalysed by enolase 1/2/3: eno (NLY38_07525).
5-Carboxy-2-pentenoyl-CoA <=> (3S)-3-Hydroxyadipyl-CoA. 5-Carboxy-2-pentenoyl-CoA + H2O <=> (3S)-3-Hydroxyadipyl-CoA (R06942, EC 4.2.1.17). Catalysed by 3-hydroxyacyl-CoA dehydrogenase / enoyl-CoA hydratase / 3-hydroxybutyryl-CoA epimerase / enoyl-CoA isomerase: fadB.
(3S)-3-Hydroxyadipyl-CoA <=> 3-Oxoadipyl-CoA. (3S)-3-Hydroxyadipyl-CoA + NAD+ <=> 3-Oxoadipyl-CoA + NADH + H+ (R06941, EC 1.1.1.35). Catalysed by 3-hydroxyacyl-CoA dehydrogenase / enoyl-CoA hydratase / 3-hydroxybutyryl-CoA epimerase / enoyl-CoA isomerase: fadB.
Acetate <=> Acetyl-CoA. ATP + Acetate + CoA <=> AMP + Diphosphate + Acetyl-CoA (R00235, EC 6.2.1.1). Catalysed by acetyl-CoA synthetase: acs (NLY38_07075), NLY38_13850, acs (NLY38_20435).
10-Formyltetrahydrofolate <=> 5,10-Methenyltetrahydrofolate. 5,10-Methenyltetrahydrofolate + H2O <=> 10-Formyltetrahydrofolate + H+ (R01655, EC 3.5.4.9). Catalysed by methylenetetrahydrofolate dehydrogenase (NADP+) / methenyltetrahydrofolate cyclohydrolase: folD (NLY38_13710).
5,10-Methenyltetrahydrofolate <=> 5,10-Methylenetetrahydrofolate. 5,10-Methylenetetrahydrofolate + NADP+ <=> 5,10-Methenyltetrahydrofolate + NADPH (R01220, EC 1.5.1.5). Catalysed by methylenetetrahydrofolate dehydrogenase (NADP+) / methenyltetrahydrofolate cyclohydrolase: folD.
5,10-Methylenetetrahydrofolate <=> 5-Methyltetrahydrofolate. 5-Methyltetrahydrofolate + NAD+ <=> 5,10-Methylenetetrahydrofolate + NADH + H+ (R07168, EC 1.5.1.54). Catalysed by methylenetetrahydrofolate reductase (NADH): metF (NLY38_02160).
4-Phospho-L-aspartate <=> L-Aspartate 4-semialdehyde. L-Aspartate 4-semialdehyde + Orthophosphate + NADP+ <=> 4-Phospho-L-aspartate + NADPH + H+ (R02291, EC 1.2.1.11). Catalysed by aspartate-semialdehyde dehydrogenase: asd (NLY38_09400).
5-Carboxymethyl-2-hydroxymuconate <=> 5-Carboxy-2-oxohept-3-enedioate (R04379, EC 5.3.3.10). Catalysed by 5-carboxymethyl-2-hydroxymuconate isomerase: NLY38_18455.
7-Methylxanthine <=> Xanthine. 7-Methylxanthine + NADH + H+ + Oxygen <=> Xanthine + NAD+ + Formaldehyde + H2O (R07965, EC 1.14.13.128). Catalysed by 7-methylxanthine demethylase: NLY38_11705.
7-Methylxanthine <=> Xanthine. 7-Methylxanthine + NADPH + H+ + Oxygen <=> Xanthine + NADP+ + Formaldehyde + H2O (R07966, EC 1.14.13.128). Catalysed by 7-methylxanthine demethylase: NLY38_11705.
2-Oxo-2,3-dihydrofuran-5-acetate <=> 3-Oxoadipate. 2-Oxo-2,3-dihydrofuran-5-acetate + H2O <=> 3-Oxoadipate (R02991, EC 3.1.1.24). Catalysed by 3-oxoadipate enol-lactonase: NLY38_06520.
3-(Methylthio)propanoyl-CoA <=> 3-(Methylthio)acryloyl-CoA. 3-(Methylthio)propanoyl-CoA + Acceptor <=> 3-(Methylthio)acryloyl-CoA + Reduced acceptor (R11130, EC 1.3.99.41). Catalysed by 3-(methylsulfanyl)propanoyl-CoA dehydrogenase: NLY38_01955, NLY38_22635.
2-Methylcitrate <=> 2-Methyl-trans-aconitate. 2-Methylcitrate <=> 2-Methyl-trans-aconitate + H2O (R11263, EC 4.2.1.117). Catalysed by 2-methylcitrate dehydratase (2-methyl-trans-aconitate forming): acnD (NLY38_13525).
2-Methyl-trans-aconitate <=> (Z)-But-2-ene-1,2,3-tricarboxylate (R11264, EC 5.3.3.-). Catalysed by 2-methylaconitate isomerase: prpF (NLY38_13520).
(Z)-But-2-ene-1,2,3-tricarboxylate <=> (2S,3R)-3-Hydroxybutane-1,2,3-tricarboxylate. (2S,3R)-3-Hydroxybutane-1,2,3-tricarboxylate <=> (Z)-But-2-ene-1,2,3-tricarboxylate + H2O (R04425, EC 4.2.1.99). Catalysed by aconitate hydratase 2 / 2-methylisocitrate dehydratase: acnB; aconitate hydratase A / 2-methylisocitrate dehydratase: acnA.
Glycolate <=> Glyoxylate. Glycolate + Oxygen <=> Glyoxylate + Hydrogen peroxide (R00475, EC 1.1.3.15). Catalysed by glycolate dehydrogenase FAD-linked subunit: glcD (NLY38_00985); glycolate dehydrogenase FAD-binding subunit: glcE (NLY38_00980); glycolate dehydrogenase iron-sulfur subunit: glcF (NLY38_00975).
Glycolate <=> Glyoxylate. Glycolate + Acceptor <=> Glyoxylate + Reduced acceptor (R00476, EC 1.1.99.14). Catalysed by glycolate dehydrogenase FAD-linked subunit: glcD; glycolate dehydrogenase FAD-binding subunit: glcE; glycolate dehydrogenase iron-sulfur subunit: glcF.
Glycolate <=> Glyoxylate. Glycolate + NAD+ <=> Glyoxylate + NADH + H+ (R00717, EC 1.1.1.29). Catalysed by glycerate dehydrogenase: NLY38_20790.
Fumarate + Acetoacetate <=> 4-Fumarylacetoacetate. Acetoacetate + Fumarate <=> 4-Fumarylacetoacetate + H2O (R01364, EC 3.7.1.2). Catalysed by fumarylacetoacetate (FAA) hydrolase: NLY38_16615.
Pyruvate <=> Phosphoenolpyruvate. ATP + Pyruvate <=> ADP + Phosphoenolpyruvate (R00200, EC 2.7.1.40). Catalysed by pyruvate kinase: pyk (NLY38_09105), pyk (NLY38_19065).
Pyruvate <=> Acetyl-CoA. Pyruvate + CoA + NAD+ <=> Acetyl-CoA + CO2 + NADH + H+ (R00209, EC 1.2.1.104). Catalysed by pyruvate dehydrogenase E1 component: aceE (NLY38_02860); dihydrolipoyl dehydrogenase: lpdA (NLY38_05685), lpdA (NLY38_10490), lpdA (NLY38_15340); pyruvate dehydrogenase E2 component (dihydrolipoyllysine-residue acetyltransferase): aceF (NLY38_02855).
Succinate semialdehyde <=> Succinate. Succinate semialdehyde + NAD+ + H2O <=> Succinate + NADH + H+ (R00713, EC 1.2.1.16). Catalysed by succinate-semialdehyde dehydrogenase / glutarate-semialdehyde dehydrogenase: gabD.
